Polycyclic aromatic hydrocarbon degradation in Clostridioides difficile 630
Subsystem of Clostridium_difficile_630_SEED_model (csbl/Jenior_CdifficileGENRE_2021), a genome-scale metabolic model of Clostridioides difficile 630. It holds 3 reactions and 2 genes.
The model file names no subsystems; reactions are grouped by the subsystem or pathway that their identifiers have in BiGG, VMH, KEGG or MetaCyc, so a group may be only a fragment of its pathway.

reaction | equation | compartment | EC | gene rule | PMID
rxn03921 | H2O + NAD + 1-Hydroxy-2-naphthaldehyde <-> NADH + 2 H+ + 1-Hydroxy-2-naphthoate | cytosol_0 | 1.2.1.- | fig|272563.8.peg.3377 | -
rxn07609 | H2O + 2-Hydroxy-6-oxo-6-(2-carboxyphenyl)-hexa-2,4-dienoate <-> H+ + Oxopent-4-enoate + Phthalate | cytosol_0 | 3.7.1.- | fig|272563.8.peg.3588 | -
2 formylbenzoate NAD plus oxidoreductase | H2O + NAD + o-Formylbenzoic acid <-> NADH + 2 H+ + Phthalate | cytosol_0 | 1.2.1.78 | fig|272563.8.peg.3377 | -